One subsystem of AGORA2 Klebsiella pneumoniae VAKPC309, a genome-scale metabolic model of Klebsiella pneumoniae VAKPC309, version 2.01: 3 reactions and 11 genes.
Reactions are grouped by the subsystem they have in other AGORA2 strains.

- Geranyl diphosphate + H2O <=> (3R)-Linalool + Diphosphate in the cytoplasm. geranyl-diphosphate diphosphate-lyase [(3R)-linalool-forming], encoded by HK50_RS04440 or WP_002898432.1.
- H2O + NAD+ + trans-Citral <=> Geranic acid + 2 H+ + NADH in the cytoplasm. geranial:NAD+ oxidoreductase, encoded by WP_004884666.1 or WP_002913227.1 or WP_002920570.1 or HK50_RS11180 or HK50_RS22330.
- 3-Hydroxy-5-methylhex-4-enoyl-CoA + NAD+ <=> 5-Methyl-3-oxo-4-hexenoyl-CoA + H+ + NADH in the cytoplasm. 3-hydroxy-5-methylhex-4-enoyl-CoA:NAD+ oxidoreductase, encoded by HK50_RS01750 or HK50_RS02110 or WP_071526697.1 or HK50_RS19115.

Genes: HK50_RS04440, WP_002898432.1, WP_004884666.1, WP_002913227.1, WP_002920570.1, HK50_RS11180, HK50_RS22330, HK50_RS01750, HK50_RS02110, WP_071526697.1, HK50_RS19115

Subsystem: Geraniol degradation